lane122s000601_bin.9.p (franciscozorrilla/soil_auxo): Butanoate metabolism
Organism: an organism or community that the file does not name
6 reactions and 2 genes.
The model file names no subsystems; reactions are grouped by the subsystem or pathway that their identifiers have in BiGG, VMH, KEGG or MetaCyc, so a group may be only a fragment of its pathway.

1. R R  butanediol dehydrogenase, EC 1.1.1.4
   R R 2 3 Butanediol + NAD+ <-> R Acetoin + H+ + NADH  (cytosol)
   Genes: NODE_300_length_1887_cov_1_211602_1
   MetaNetX MNXR96327

2. 3-Hydroxybutanoyl-CoA:NADP+ oxidoreductase, EC 1.1.1.157, 1.1.1.35
   Acetoacetyl-CoA + H+ + NADPH <-> (S)-3-Hydroxybutanoyl-CoA + NADP+  (cytosol)
   Rhea 16197, 16198; KEGG R01976; MetaNetX MNXR100565

3. HCO3 equilibration reaction, EC 4.2.1.1
   CO2 + H2O <-> H+ + Bicarbonate  (cytosol)
   Genes: none (spontaneous)
   Rhea 10748, 10749; KEGG R00132, R10092; MetaNetX MNXR100482

4. SSAH
   2 H+ + NADH + Succinic semialdehyde <-> 4-hydroxybutyrate + NAD+  (cytosol)

5. A4HBCT
   Acetyl-CoA + 4-hydroxybutyrate -> 4-Hydroxybutanoyl-CoA + Acetate + H+  (cytosol)

6. 4-hydroxybutanoyl-CoA dehydratase
   4-Hydroxybutanoyl-CoA -> H2O + Vinylacetyl-CoA  (cytosol)
   Genes: NODE_111_length_3253_cov_1_909950_3
   KEGG R05337; MetaNetX MNXR95008

Genes: NODE_111_length_3253_cov_1_909950_3, NODE_300_length_1887_cov_1_211602_1